A KEGG organism pathway
Organism: Variovorax sp. 38R (Prokaryotes > Bacteria > Betaproteobacteria > Variovorax)
Derived from the reference map by orthology, which does not show that the pathway is active here.
Only part of this genome's gene assignments is listed here.

Reactions:
  Penicillin => Penicilloic acid. Penicillin + H2O <=> Penicilloic acid (R06363, EC 3.5.2.6). Catalysed by beta-lactamase class A: bla (IG196_11885).

The pathway described above: Penicillin and cephalosporin biosynthesis - Variovorax sp. 38R
KEGG pathway vav00311
Class: Metabolism > Biosynthesis of other secondary metabolites
